Carbon fixation in photosynthetic organisms in Gardnerella vaginalis HMP9231
Subsystem of 1009464.3 (emmamglass/bacterialvaginosis_interactions), a genome-scale metabolic model of Gardnerella vaginalis HMP9231. It holds 3 reactions and 4 genes.
The model file names no subsystems; reactions are grouped by the subsystem or pathway that their identifiers have in BiGG, VMH, KEGG or MetaCyc, so a group may be only a fragment of its pathway.
Gene identifiers with a prefix, such as gvh:HMPREF9231_0780, appear to be sequence matches in KEGG and can belong to other species.

1. Transketolase, Putative, EC 2.2.1.1
   D-fructose-6-phosphate + Glyceraldehyde3-phosphate ⇌ D-Xylulose5-phosphate + D-Erythrose4-phosphate  (cytosol)
   Genes: gvh:HMPREF9231_0780 or apv:Apar_0129

2. Sedoheptulose 1,7-Bisphosphate D-Glyceraldehyde-3-Phosphate-Lyase, EC 4.1.2.-, 4.1.2.13
   Glycerone-phosphate + D-Erythrose4-phosphate ⇌ Sedoheptulose 1,7-bisphosphate  (cytosol)
   Genes: gvh:HMPREF9231_1338

3. D-fructose-6-phosphate D-erythrose-4-phosphate-lyase (adding phosphate, acetyl-phosphate-forming), EC 4.1.2.22
   6-O-phosphonato-beta-D-fructofuranose + Phosphate → H2O + Acetylphosphate + D-Erythrose4-phosphate  (cytosol)
   Genes: gvg:HMPREF0421_20576

Genes: gvh:HMPREF9231_0780, apv:Apar_0129, gvg:HMPREF0421_20576, gvh:HMPREF9231_1338